CG (cumbof/muODE): palmitoleate biosynthesis II (plants and bacteria)
Organism: an organism or community that the file does not name
6 reactions and 4 genes.

1. Dodecanoyl-[acyl-carrier-protein] hydrolase (rxn06556_c0), EC 3.1.2.21
   H2O + Dodecanoyl-ACP → H+ + ACP + ddca  (cytosol)
   Genes: CP102272_1_2417 or CP102272_1_2971 or CP102272_1_3204 or CP102272_1_5317
   KEGG R04014; MetaNetX MNXR108591

2. fatty-acyl-ACP hydrolase (rxn08433_c0), EC 3.1.2.14
   H2O + Decanoyl-ACP → H+ + ACP + Decanoate  (cytosol)
   KEGG R08158; MetaNetX MNXR111735

3. fatty-acyl-ACP hydrolase (rxn08434_c0), EC 3.1.2.14
   H2O + Myristoyl-ACP → H+ + ACP + Myristic acid  (cytosol)
   KEGG R08159; MetaNetX MNXR111736

4. fatty-acyl-ACP hydrolase (rxn08438_c0), EC 3.1.2.14
   H2O + Octanoyl-ACP → H+ + ACP + octanoate  (cytosol)
   KEGG R08157; MetaNetX MNXR111734

5. fatty-acyl-ACP hydrolase (rxn09456_c0), EC 3.1.2.14
   H2O + Octadecanoyl-ACP → H+ + ACP + ocdca  (cytosol)

6. RXN-9548 (rxn34724_c0), EC 3.1.2.14
   H2O + Stearoyl-[acyl-carrier protein] → H+ + ACP + ocdca  (cytosol)

Genes: CP102272_1_2417, CP102272_1_2971, CP102272_1_3204, CP102272_1_5317